AGORA2 Enterococcus faecalis str Symbioflor 1: Methionine and cysteine metabolism
Organism: Enterococcus faecalis str Symbioflor 1
19 reactions and 33 genes.

- 5 Methyltetrahydropteroyltri L glutamate + S-Adenosyl-L-homocysteine + H+ <=> S-Adenosyl-L-methionine + Tetrahydropteroyltri L glutamate in the cytosol. Methyltransferase (EC 2.1.1.-), encoded by WP_002389553.1.
- 3 S-Adenosyl-L-methionine <=> 3 5-Methylthioadenosine + 4 H+ + Nicotianamine in the cytosol. S-adenosyl-L-methionine:S-adenosyl-L-methionine 3-amino-3-carboxypropyltransferase, encoded by WP_002358341.1 or EFS1_RS06945.
- S-Adenosyl-L-homocysteine + H2O <=> Adenosine + L-homocysteine in the cytosol. Adenosylhomocysteinase (EC 3.3.1.1), encoded by EFS1_RS02235 or WP_002389413.1 or EFS1_RS12940 or WP_002355386.1.
- L-homocysteine + L-serine => L-cystathionine + H2O in the cytosol. Cystathionine Beta-Synthase (EC 4.2.1.22), encoded by 1261557.3.1340_5.peg or 1261557.3.230_8.peg.
- L-cystathionine + H2O => 2-Oxobutanoate + L-cysteine + Ammonium in the cytosol. Cystathionine G-Lyase (EC 4.4.1.1), encoded by EFS1_RS01300.
- H2O + O-Succinyl-L-homoserine <=> 2-Oxobutanoate + H+ + Ammonium + Succinate in the cytosol. O-succinylhomoserine lyase (elimination), reversible (EC 4.2.99.9), encoded by WP_002411310.1.
- L-cysteine + O-Succinyl-L-homoserine <=> L-cystathionine + H+ + Succinate in the cytosol. O-succinylhomoserine lyase reversible (EC 4.2.99.9), encoded by WP_002411310.1.
- L-cystathionine + H2O => L-homocysteine + Ammonium + Pyruvate in the cytosol. cystathionine b-lyase (EC 4.4.1.8), encoded by 1261557.3.2303_18.peg.
- 3-Sulfolactate <=> H+ + Pyruvate + Sulfite in the cytosol. 3-sulfolactate bisulfite-lyase, encoded by WP_002358003.1 or EFS1_RS05060.
- O-Acetyl-L-serine + Reduced thioredoxin + thiosulfate(2-) <=> Acetate + L-cysteine + H+ + Sulfite + Oxidized thioredoxin in the cytosol. cysteine synthase (Thiosulfate) (EC 2.5.1.47), encoded by WP_002358341.1 or EFS1_RS06945.
- L-cysteine + H2O => Hydrogen sulfide + Ammonium + Pyruvate in the cytosol. Cysteine Desulfhydrase (EC 4.4.1.1), encoded by EFS1_RS01300 or (EFS1_RS13765 or EFS1_RS11815 or WP_002389534.1 or WP_025187667.1).
- O-Acetyl-L-serine + Hydrogen sulfide => Acetate + L-cysteine + H+ in the cytosol. cysteine synthase (EC 2.5.1.47), encoded by 1261557.3.1340_5.peg or 1261557.3.230_8.peg.
- L-Methionine Sulfoxide + Reduced thioredoxin <=> H2O + L-methionine + Oxidized thioredoxin in the cytosol. L-methionine-S-oxide reductase, reversible (EC 1.8.4.13, 1.8.4.14), encoded by EFS1_RS07440.
- ATP + H2O + L-methionine => S-Adenosyl-L-methionine + phosphate + Diphosphate in the cytosol. Methionine Adenosyltransferase (EC 2.5.1.6), encoded by EFS1_RS03250.
- S-Adenosyl-L-homocysteine + H2O <=> Adenine + S-Ribosyl-L-homocysteine in the cytosol. S-adenosylhomocysteine nucleosidase reversible (EC 3.2.2.9), encoded by EFS1_RS11095 and EFS1_RS11095.
- S-Ribosyl-L-homocysteine => 4,5-dihydroxy-2,3-pentanedione + L-homocysteine in the cytosol. S-ribosylhomocysteine cleavage enzyme (EC 4.4.1.21), encoded by WP_002357960.1 or EFS1_RS05245.
- 3-Mercaptolactate + NAD+ <=> H+ + 3-mercaptopyruvate + NADH in the cytosol. 3-Mercaptolactate:NAD+ Oxidoreductase (EC 1.1.1.27), encoded by EFS1_RS00980 or WP_002356251.1 or WP_002389708.1 or EFS1_RS02560.
- Acetyl-CoA + L-serine => O-Acetyl-L-serine + CoA in the cytosol. Serine acetyltransferase (EC 2.3.1.30), encoded by 1261557.3.45_1.peg or 1261557.3.961_3.peg.
- L-serine => Ammonium + Pyruvate in the cytosol. L-Serine Ammonia-Lyase Ec:4.3.1.17, encoded by (EFS1_RS00470 or EFS1_RS11220) and (EFS1_RS00465 or EFS1_RS11215).